De Novo Triacylglycerol Biosynthesis TG(a-21:0/17:0/i-13:0) (SMP0106772, PW107813)

Organism: Rattus norvegicus
Category: Metabolic

Summary:
A triglyceride (TG, triacylglycerol, TAG, or triacylglyceride) is an ester derived from glycerol and three fatty acids. Triglycerides are the main constituents of body fat in humans and other animals, as well as vegetable fat. They are also present in the blood to enable the bidirectional transference of adipose fat and blood glucose from the liver, and are a major component of human skin oils (Wikipedia). De novo biosynthesis of triglycerides is also known as the phosphatidic acid pathway, and it is mainly associated with the liver and adipose tissue. All membrane-localized enzymes are coloured dark green in the image. First, dihydroxyacetone phosphate (or glycerone phosphate) from glycolysis is used by the cytosolic enzyme glycerol-3-phosphate dehydrogenase [NAD(+)] to synthesize sn-glycerol 3-phosphate. Second, the mitochondrial outer membrane enzyme glycerol-3-phosphate acyltransferase esterifies an acyl-group to the sn-1 position of sn-glycerol 3-phosphate to form 1-acyl-sn-glycerol 3-phosphate (lysophosphatidic acid or LPA). The next three steps are localized to the endoplasmic reticulum membrane. The enzyme 1-acyl-sn-glycerol-3-phosphate acyltransferase converts LPA into phosphatidic acid (1,2-diacyl-sn-glycerol 3-phosphate) by esterifying an acyl-group to the sn-2 position of the glycerol backbone. Next, magnesium-dependent phosphatidate phosphatase catalyzes the conversion of phosphatidic acid into diacylglycerol. Last, the enzyme diacylglycerol O-acyltransferase synthesizes triacylglycerol from diacylglycerol and a fatty acyl-CoA.

Proteins:
Glycerol-3-phosphate dehydrogenase [NAD(+)] (Gpd1l, D3ZAP9); Glycerol-3-phosphate acyltransferase 2, mitochondrial (Gpat2, D3ZI76); 1-acylglycerol-3-phosphate O-acyltransferase 1; Lipin 2; Diacylglycerol O-acyltransferase 1 (Dgat1, Q9ERM3)

Metabolites:
Anteisoheneicosanoyl-CoA; Coenzyme A; DG(a-21:0/17:0/0:0); Dihydroxyacetone phosphate; Glycerol 3-phosphate; Heptadecanoyl-CoA; Hydrogen Ion; Isotridecanoyl-CoA; LPA(a-21:0/0:0); NAD; NADH; PA(a-21:0/17:0); Phosphate; TG(a-21:0/17:0/i-13:0); Water

Steps:
1. NADH + Dihydroxyacetone phosphate + Hydrogen Ion => NAD + Glycerol 3-phosphate; catalysed by Glycerol-3-phosphate dehydrogenase [NAD(+)], cytoplasmic (Gpd1l)
2. Anteisoheneicosanoyl-CoA + Glycerol 3-phosphate => Coenzyme A + LPA(a-21:0/0:0); catalysed by Glycerol-3-phosphate acyltransferase 2, mitochondrial (Gpat2)
3. Transport: LPA(a-21:0/0:0) [Mitochondrial Outer Membrane] => LPA(a-21:0/0:0) [Endoplasmic Reticulum Membrane]
4. Heptadecanoyl-CoA + LPA(a-21:0/0:0) => Coenzyme A + PA(a-21:0/17:0); catalysed by 1-acylglycerol-3-phosphate O-acyltransferase 1
5. Water + PA(a-21:0/17:0) => DG(a-21:0/17:0/0:0) + Phosphate; catalysed by Lipin 2
6. DG(a-21:0/17:0/0:0) + Isotridecanoyl-CoA => Coenzyme A + TG(a-21:0/17:0/i-13:0); catalysed by Diacylglycerol O-acyltransferase (Dgat1)

Linked pathways:
Glycolysis via Dihydroxyacetone phosphate